One subsystem of Peptoniphilus_6 (cgj-tang/MAMBO_MCMC_run), a genome-scale metabolic model of an organism or community that the file does not name: 10 reactions.
The model file names no subsystems; reactions are grouped by the subsystem or pathway that their identifiers have in BiGG, VMH, KEGG or MetaCyc, so a group may be only a fragment of its pathway.

- S-Adenosyl-L-methionine + 2-Octaprenyl-6-methoxy-1,4-benzoquinone => S-Adenosyl-homocysteine + H+ + 2-Octaprenyl-3-methyl-6-methoxy-1,4-benzoquinone in the cytosol_0. rxn03397_c0 (EC 2.1.1.201), encoded by unknown gene.
- NADPH + O2 + 2-Octaprenyl-3-methyl-6-methoxy-1,4-benzoquinone => H2O + NADP + 2-Octaprenyl-3-methyl-5-hydroxy-6-methoxy-1,4-benzoquinone in the cytosol_0. 2-Octaprenyl-3-methyl-6-methoxy-1,4-benzoquinone ,NADPH2:oxygen (EC 1.14.13.-), encoded by unknown gene.
- S-Adenosyl-L-methionine + 2-Octaprenyl-3-methyl-5-hydroxy-6-methoxy-1,4-benzoquinone => S-Adenosyl-homocysteine + Ubiquinone-8 in the cytosol_0. 3-demethylubiquinone-9 3-o-methyltransferase (EC 2.1.1.64), encoded by unknown gene.
- Isochorismate => Chorismate in the cytosol_0. Chorismate hydroxymutase (EC 5.4.4.2, 5.4.99.6), encoded by unknown gene.
- Chorismate => Pyruvate + 4-Hydroxybenzoate in the cytosol_0. chorismate pyruvate-lyase (4-hydroxybenzoate-forming) (EC 4.1.3.40), encoded by unknown gene.
- 4-Hydroxybenzoate + Farnesylfarnesylgeraniol => PPi + 3-Octaprenyl-4-hydroxybenzoate in the cytosol_0. Hydroxybenzoate octaprenyltransferase (EC 2.5.1.-, 2.5.1.39), encoded by unknown gene.
- H+ + 3-Octaprenyl-4-hydroxybenzoate => CO2 + 2-Octaprenylphenol in the cytosol_0. Octaprenyl-hydroxybenzoate decarboxylase (EC 4.1.1.-), encoded by unknown gene.
- PPi + AMP + Succinylbenzoyl-CoA => ATP + CoA + H+ + Succinylbenzoate in the cytosol_0. O-Succinylbenzoate:CoA ligase (AMP-forming) (EC 6.2.1.26), encoded by unknown gene.
- H2O + Succinylbenzoate => SHCHC in the cytosol_0. O-succinylbenzoate-CoA synthase (EC 4.2.1.113), encoded by unknown gene.
- S-Adenosyl-L-methionine + 2-Octaprenyl-6-hydroxyphenol => S-Adenosyl-homocysteine + H+ + 2-Octaprenyl-6-methoxyphenol in the cytosol_0. 2-octaprenyl-6-hydroxyphenol methylase (EC 2.1.1.222), encoded by unknown gene.

Subsystem: Ubiquinone and other terpenoid-quinone biosynthesis